46256.0 (lanl/friendlyNets): Thiamine metabolism
Organism: Weissella hellenica
7 reactions and 5 genes.
The model file names no subsystems; reactions are grouped by the subsystem or pathway that their identifiers have in BiGG, VMH, KEGG or MetaCyc, so a group may be only a fragment of its pathway.

reaction | equation | compartment | EC | gene rule | PMID
rxn00440_c0: ATP:thiamine diphosphotransferase | ATP + Thiamin -> AMP + TPP + H+ | cytosol | 2.7.6.2 | WP_042493366.1 | -
rxn01537_c0: Thiamin hydrolase | H2O + Thiamin -> 4-Methyl-5--2-hydroxyethyl-thiazole + H+ + Toxopyrimidine | cytosol | 3.5.99.2 | WP_052348446.1 | -
rxn02484_c0: ATP:4-amino-5-hydroxymethyl-2-methylpyrimidine 5-phosphotransferase | Toxopyrimidine + ATP -> 4-Amino-5-phosphomethyl-2-methylpyrimidine + ADP + H+ | cytosol | 2.7.1.49 | WP_042494029.1 or WP_042494029.1 | -
rxn03108_c0: ATP:4-amino-2-methyl-5-phosphomethylpyrimidine phosphotransferase | ATP + H+ + 4-Amino-5-phosphomethyl-2-methylpyrimidine -> ADP + 4-Amino-2-methyl-5-diphosphomethylpyrimidine | cytosol | 2.7.4.7 | WP_042494029.1 | -
rxn02305_c0: 2-methyl-4-amino-5-hydroxymethylpyrimidine-diphosphate:4-methyl-5-(2-phosphoethyl)-thiazole 2-methyl-4-aminopyridine-5-methenyltransferase | 4-Methyl-5--2-phosphoethyl-thiazole + 4-Amino-2-methyl-5-diphosphomethylpyrimidine -> Thiamine phosphate + PPi | cytosol | 2.5.1.3 | WP_042492743.1 | -
rxn23042_c0: thiamine-phosphate diphosphorylase | 2-(2-Carboxy-4-methylthiazol-5-yl)ethyl phosphate + 2 H+ + 4-Amino-2-methyl-5-diphosphomethylpyrimidine -> CO2 + PPi + Thiamine phosphate | cytosol | 2.5.1.3 | WP_042492743.1 | -
rxn03075_c0: ATP:4-methyl-5-(2-hydroxyethyl)-thiazole 2-phosphotransferase | ATP + 4-Methyl-5--2-hydroxyethyl-thiazole -> ADP + H+ + 4-Methyl-5--2-phosphoethyl-thiazole | cytosol | 2.7.1.50 | WP_137600713.1 | -